Methionine Metabolism in an organism or community that the file does not name
Subsystem of SRR9206510.asm1 (Gibbons-Lab/2021_microbiome_course_data), a genome-scale metabolic model of an organism or community that the file does not name. It holds 26 reactions and 20 genes.
The model file names no subsystems; reactions are grouped by the subsystem or pathway that their identifiers have in BiGG, VMH, KEGG or MetaCyc, so a group may be only a fragment of its pathway.

1. Acireductone dioxygenase (ARD_1), EC 1.13.11.54
   1,2-Dihydroxy-5-(methylthio)pent-1-en-3-one + O2 → 4-Methylthio-2-oxobutanoate + Formate + H+  (cytosol)

2. Methionine transaminase (ARAT), EC 2.6.1.5, 2.6.1.57
   4-Methylthio-2-oxobutanoate + L-Glutamate ⇌ 2-Oxoglutarate + H+ + L-Methionine  (cytosol)
   Genes: k141_180_31 or k141_42_58

3. Methionine adenosyltransferase (METAT), EC 2.5.1.6
   ATP + H2O + L-Methionine → S-Adenosyl-L-methionine + Phosphate + Diphosphate  (cytosol)
   Genes: k141_63_36 or (k141_63_36 and k141_72_211)

4. Homocysteine S-methyltransferase (HCYSMT), EC 2.1.1.10
   S-Adenosyl-L-methionine + L-Homocysteine → S-Adenosyl-L-homocysteine + H+ + L-Methionine  (cytosol)
   Genes: k141_196_13 or k141_26_29

5. S-adenosylhomocysteine nucleosidase (AHCYSNS), EC 3.2.2.9
   S-Adenosyl-L-homocysteine + H2O → Adenine + S-Ribosyl-L-homocysteine  (cytosol)
   Genes: k141_196_18

6. Adenosylhomocysteinase (AHCi), EC 3.3.1.1
   S-Adenosyl-L-homocysteine + H2O ⇌ Adenosine + L-Homocysteine  (cytosol)
   Genes: k141_163_21

7. Cystathionine beta synthase (CYSTS), EC 4.2.1.22
   L-Homocysteine + L-Serine → L-Cystathionine + H2O  (cytosol)
   Genes: k141_150_20

8. Cystathionine g lyase (CYSTGL), EC 4.4.1.1
   L-Cystathionine + H2O → 2-Oxobutanoate + L-Cysteine + Ammonium  (cytosol)
   Genes: k141_180_51 or k141_6_28

9. Metb1 (rev) (METB1), EC 2.5.1.48
   O Acetyl L homoserine + L-Cysteine ⇌ Acetate + L-Cystathionine + H+  (cytosol)
   Genes: k141_117_19 or k141_6_28

10. HCYSS2
   Acetate + H+ + L-Homocysteine + Sulfite + Oxidized thioredoxin → O Acetyl L homoserine + Reduced thioredoxin + Thiosulfate  (cytosol)
   Genes: k141_180_51

11. O acetylhomoserine  thiol  lyase (AHSERL), EC 2.5.1.49
   O Acetyl L homoserine + Methanethiol → Acetate + H+ + L-Methionine  (cytosol)
   Genes: k141_180_51 or (k141_117_19 and k141_150_20)

12. Methionine g lyase (METGL), EC 4.4.1.11
   H2O + L-Methionine → 2-Oxobutanoate + Methanethiol + Ammonium  (cytosol)
   Genes: k141_180_51

13. Methionine oxidation (spontaneous) (METOX1s)
   Hydrogen peroxide + L-Methionine → H2O + L-Methionine Sulfoxide  (cytosol)
   Genes: none (spontaneous)

14. L-methionine-S-oxide reductase (METSOXR1), EC 1.8.4.13, 1.8.4.14
   L-Methionine Sulfoxide + Reduced thioredoxin → H2O + L-Methionine + Oxidized thioredoxin  (cytosol)
   Genes: k141_194_42 or k141_82_45 or (k141_148_20 and k141_194_42) or (k141_148_20 and k141_72_282) or (k141_194_42 and k141_82_45) or (k141_72_282 and k141_82_45)

15. Methionine oxidation 2 (spontaneous) (METOX2s)
   Hydrogen peroxide + L-Methionine → H2O + L-methionine-R-sulfoxide  (cytosol)
   Genes: none (spontaneous)

16. L-methionine-R-sulfoxide reductase (METSOXR2), EC 1.8.4.14
   L-methionine-R-sulfoxide + Reduced thioredoxin → H2O + L-Methionine + Oxidized thioredoxin  (cytosol)
   Genes: k141_194_42 or k141_82_45 or (k141_148_20 and k141_194_42) or (k141_148_20 and k141_72_282) or (k141_194_42 and k141_82_45) or (k141_72_282 and k141_82_45)

17. MS_1
   L-Homocysteine + 5 Methyltetrahydropteroyltri L glutamate C25H36N8O12 ⇌ Tetrahydropteroyltri L glutamate C24H34N8O12 + L-Methionine  (cytosol)
   Genes: k141_93_43

18. O acetylhomoserine  thiol  lyase (AHSERL2), EC 2.5.1.49
   O Acetyl L homoserine + Hydrogen sulfide → Acetate + H+ + L-Homocysteine  (cytosol)
   Genes: k141_117_19 or k141_180_51

19. Methionine synthase (METS), EC 2.1.1.13
   5-Methyltetrahydrofolate + L-Homocysteine → H+ + L-Methionine + 5,6,7,8-Tetrahydrofolate  (cytosol)
   Genes: k141_26_29

20. O succinylhomoserine lyase  H2S (SHSL2), EC 2.5.1.-, 2.5.1.48
   Hydrogen sulfide + O-Succinyl-L-homoserine ⇌ L-Homocysteine + Succinate + H+  (cytosol)
   Genes: k141_117_19 or k141_180_51

21. O-succinylhomoserine lyase (H2S) (SHSL2r), EC 2.5.1.-, 2.5.1.48
   Hydrogen sulfide + O-Succinyl-L-homoserine ⇌ H+ + L-Homocysteine + Succinate  (cytosol)
   Genes: k141_117_19 or k141_180_51

22. Cystathionine b-lyase (CYSTL), EC 4.4.1.8
   L-Cystathionine + H2O → L-Homocysteine + Ammonium + Pyruvate  (cytosol)
   Genes: k141_180_51 or k141_6_28 or k141_71_68 or k141_87_48

23. O-succinylhomoserine lyase (L-cysteine) (SHSL1), EC 2.5.1.48
   L-Cysteine + O-Succinyl-L-homoserine → L-Cystathionine + H+ + Succinate  (cytosol)
   Genes: k141_117_19 or k141_180_51 or k141_6_28

24. Homoserine O trans acetylase (HSERTA), EC 2.3.1.31
   Acetyl-CoA + L-Homoserine → O Acetyl L homoserine + CoA  (cytosol)
   Genes: k141_180_33 or k141_180_51

25. Homoserine O-succinyltransferase (HSST), EC 2.3.1.46
   L-Homoserine + Succinyl-CoA → CoA + O-Succinyl-L-homoserine  (cytosol)
   Genes: k141_180_33

26. O succinylhomoserine lyase  elimination   reversible (SHSL4r), EC 2.5.1.48, 4.2.99.9
   H2O + O-Succinyl-L-homoserine → 2-Oxobutanoate + H+ + Ammonium + Succinate  (cytosol)
   Genes: k141_117_19